De Novo Triacylglycerol Biosynthesis TG(18:3(6Z,9Z,12Z)/22:4(7Z,10Z,13Z,16Z)/20:5(5Z,8Z,11Z,14Z,17Z)) (SMP0024641, PW025516)

Organism: Homo sapiens
Category: Metabolic

Description
A triglyceride (TG, triacylglycerol, TAG, or triacylglyceride) is an ester derived from glycerol and three fatty acids. Triglycerides are the main constituents of body fat in humans and other animals, as well as vegetable fat. They are also present in the blood to enable the bidirectional transference of adipose fat and blood glucose from the liver, and are a major component of human skin oils. (Wikipedia) De novo biosynthesis of triglycerides is also known as the phosphatidic acid pathway, and it is mainly associated with the liver and adipose tissue. All membrane-localized enzymes are coloured dark green in the image. First, dihydroxyacetone phosphate (or glycerone phosphate) from glycolysis is used by the cytosolic enzyme glycerol-3-phosphate dehydrogenase [NAD(+)] to synthesize sn-glycerol 3-phosphate. Second, the mitochondrial outer membrane enzyme glycerol-3-phosphate acyltransferase esterifies an acyl-group to the sn-1 position of sn-glycerol 3-phosphate to form 1-acyl-sn-glycerol 3-phosphate (lysophosphatidic acid or LPA). The next three steps are localized to the endoplasmic reticulum membrane. The enzyme 1-acyl-sn-glycerol-3-phosphate acyltransferase converts LPA into phosphatidic acid (1,2-diacyl-sn-glycerol 3-phosphate) by esterifying an acyl-group to the sn-2 position of the glycerol backbone. Next, magnesium-dependent phosphatidate phosphatase catalyzes the conversion of phosphatidic acid into diacylglycerol. Last, the enzyme diacylglycerol O-acyltransferase synthesizes triacylglycerol from diacylglycerol and a fatty acyl-CoA.

Reactions
1. NADH + Dihydroxyacetone phosphate + Hydrogen Ion => NAD + Glycerol 3-phosphate; enzyme: Glycerol-3-phosphate dehydrogenase [NAD(+)], cytoplasmic (GPD1)
2. gamma-Linolenoyl-CoA + Glycerol 3-phosphate => Coenzyme A + LPA(18:3(6Z,9Z,12Z)/0:0); enzyme: Glycerol-3-phosphate acyltransferase 1, mitochondrial (GPAM)
3. LPA(18:3(6Z,9Z,12Z)/0:0) + Adrenoyl-CoA => Coenzyme A + PA(18:3(6Z,9Z,12Z)/22:4(7Z,10Z,13Z,16Z)); enzyme: 1-acyl-sn-glycerol-3-phosphate acyltransferase alpha (AGPAT1)
4. Water + PA(18:3(6Z,9Z,12Z)/22:4(7Z,10Z,13Z,16Z)) => DG(18:3(6Z,9Z,12Z)/22:4(7Z,10Z,13Z,16Z)/0:0) + Phosphate; enzyme: Phosphatidate phosphatase LPIN1 (LPIN1)
5. DG(18:3(6Z,9Z,12Z)/22:4(7Z,10Z,13Z,16Z)/0:0) + Eicosapentaenoyl-CoA => Coenzyme A + TG(18:3(6Z,9Z,12Z)/22:4(7Z,10Z,13Z,16Z)/20:5(5Z,8Z,11Z,14Z,17Z)); enzyme: Diacylglycerol O-acyltransferase 1 (DGAT1)

Linked pathways
Glycolysis via Dihydroxyacetone phosphate

Proteins
Glycerol-3-phosphate acyltransferase 1, mitochondrial (GPAM, Q9HCL2); Glycerol-3-phosphate dehydrogenase [NAD(+)], cytoplasmic (GPD1, P21695); 1-acyl-sn-glycerol-3-phosphate acyltransferase alpha (AGPAT1, Q99943); Diacylglycerol O-acyltransferase 1 (DGAT1, O75907); Phosphatidate phosphatase LPIN1 (LPIN1, Q14693)

Metabolites
Adrenoyl-CoA; Coenzyme A; DG(18:3(6Z,9Z,12Z)/22:4(7Z,10Z,13Z,16Z)/0:0); Dihydroxyacetone phosphate; Eicosapentaenoyl-CoA; Glycerol 3-phosphate; Hydrogen Ion; LPA(18:3(6Z,9Z,12Z)/0:0); NAD; NADH; PA(18:3(6Z,9Z,12Z)/22:4(7Z,10Z,13Z,16Z)); Phosphate; TG(18:3(6Z,9Z,12Z)/22:4(7Z,10Z,13Z,16Z)/20:5(5Z,8Z,11Z,14Z,17Z)); Water; gamma-Linolenoyl-CoA

References
PMID 18238778, PMID 21873652, PMID 16214399, PMID 8944226, PMID 24549054, PMID 7772607, PMID 14702039, PMID 17974005